ARA (lmarmiesse/TIMViz): omega- hydroxylation of laurate
Organism: Arabidopsis thaliana
3 reactions and 4 genes.

- H+ + oxygen + NADPH + laurate => H2O + ω-hydroxylaurate + NADP+ in the cytosol. laurate hydroxylase, encoded by CYP78A10 [AT1G74110] or CYP703A2 [AT1G01280] or CYP78A10 [AT1G74110] or CYP703A2 [AT1G01280].
- H+ + oxygen + NADH + laurate => H2O + NAD+ + ω-hydroxylaurate in the cytosol. RXN-11336, no gene assigned.
- H+ + NADPH + oxygen + laurate => H2O + ω-1 laurate + NADP+ in the cytosol. RXN-11340, encoded by GQT-1700 or CYP76G1 [AT3G52970].